Peptide metabolism in Acinetobacter baumannii AB TG19617
Subsystem of AGORA2 Acinetobacter baumannii AB TG19617, a genome-scale metabolic model of Acinetobacter baumannii AB TG19617, version 2.01. It holds 18 reactions and 6 genes.

reaction | equation | compartment | EC | gene rule | PMID
Hydrolysis of L-alanyl-L-aspartate | L-alanyl-L-aspartate + H2O <=> L-alanine + L-aspartate | cytosol | 3.4.11.23 | (B770_RS0114650 or B770_RS0102400) or B770_RS0105565 or (B770_RS0103580 or B770_RS0114800) or B770_RS0104565 | -
Hydrolysis of L-alanyl-L-glutamine | L-alanyl-L-glutamine + H2O <=> L-alanine + L-glutamine | cytosol | 3.4.11.23 | (B770_RS0102400 or B770_RS0114650) or B770_RS0105565 or (B770_RS0114800 or B770_RS0103580) or B770_RS0104565 | -
Hydrolysis of L-alanyl-L-glutamate | L-alanyl-L-glutamate + H2O <=> L-alanine + L-glutamate | cytosol | 3.4.11.23 | (B770_RS0114650 or B770_RS0102400) or B770_RS0105565 or (B770_RS0103580 or B770_RS0114800) or B770_RS0104565 | -
Hydrolysis of L-alanylglycine | L-alanylglycine + H2O <=> L-alanine + Glycine | cytosol | 3.4.11.23 | (B770_RS0102400 or B770_RS0114650) or B770_RS0105565 or (B770_RS0103580 or B770_RS0114800) or B770_RS0104565 | -
Hydrolysis of L-alanyl-L-histidine | L-alanyl-L-histidine + H2O <=> L-alanine + L-histidine | cytosol | 3.4.11.23 | (B770_RS0102400 or B770_RS0114650) or B770_RS0105565 or (B770_RS0114800 or B770_RS0103580) or B770_RS0104565 | -
Hydrolysis of L-alanyl-L-leucine | L-alanyl-L-leucine + H2O <=> L-alanine + L-leucine | cytosol | 3.4.11.23 | (B770_RS0114650 or B770_RS0102400) or B770_RS0105565 or (B770_RS0103580 or B770_RS0114800) or B770_RS0104565 | -
Hydrolysis of L-alanyl-L-threonine | L-alanyl-L-threonine + H2O <=> L-alanine + L-threonine | cytosol | 3.4.11.23 | (B770_RS0114650 or B770_RS0102400) or B770_RS0105565 or (B770_RS0114800 or B770_RS0103580) or B770_RS0104565 | -
Hydrolysis of L-methionyl-L-alanine | H2O + L-methionyl-L-alanine <=> L-alanine + L-methionine | cytosol | 3.4.11.23 | (B770_RS0102400 or B770_RS0114650) or B770_RS0105565 or (B770_RS0114800 or B770_RS0103580) or B770_RS0104565 | -
Hydrolysis of Glycyl-L-methionine | Glycyl-L-methionine + H2O <=> Glycine + L-methionine | cytosol | 3.4.11.23 | (B770_RS0114650 or B770_RS0102400) or B770_RS0105565 or (B770_RS0114800 or B770_RS0103580) or B770_RS0104565 | -
Hydrolysis of Glycyl-L-asparagine | Glycyl-L-asparagine + H2O <=> L-asparagine + Glycine | cytosol | 3.4.11.23 | (B770_RS0102400 or B770_RS0114650) or B770_RS0105565 or (B770_RS0114800 or B770_RS0103580) or B770_RS0104565 | -
Hydrolysis of Glycyl-L-aspartate | Glycyl-L-aspartate + H2O <=> L-aspartate + Glycine | cytosol | 3.4.11.23 | (B770_RS0114650 or B770_RS0102400) or B770_RS0105565 or (B770_RS0114800 or B770_RS0103580) or B770_RS0104565 | -
Hydrolysis of Glycyl-L-glutamine | Glycyl-L-glutamine + H2O <=> L-glutamine + Glycine | cytosol | 3.4.11.23 | (B770_RS0114650 or B770_RS0102400) or B770_RS0105565 or (B770_RS0103580 or B770_RS0114800) or B770_RS0104565 | -
Hydrolysis of Glycyl-L-glutamate | Glycyl-L-glutamate + H2O <=> L-glutamate + Glycine | cytosol | 3.4.11.23 | (B770_RS0114650 or B770_RS0102400) or B770_RS0105565 or (B770_RS0114800 or B770_RS0103580) or B770_RS0104565 | -
Hydrolysis of Glycylleucine | Glycylleucine + H2O <=> Glycine + L-leucine | cytosol | 3.4.11.2 | (B770_RS0114650 or B770_RS0102400) or B770_RS0105565 or (B770_RS0103580 or B770_RS0114800) or B770_RS0104565 | -
Hydrolysis of Glycylphenylalanine | Glycylphenylalanine + H2O <=> Glycine + L-phenylalanine | cytosol | 3.4.11.2 | (B770_RS0114650 or B770_RS0102400) or B770_RS0105565 or (B770_RS0103580 or B770_RS0114800) or B770_RS0104565 | -
Hydrolysis of Prolylglycine | Glycylproline + H2O <=> Glycine + L-proline | cytosol | 3.4.13.18 | (B770_RS0102400 or B770_RS0114650) or B770_RS0105565 or (B770_RS0103580 or B770_RS0114800) or B770_RS0104565 | -
Hydrolysis of Glycyl-L-tyrosine | Glycyl-L-tyrosine + H2O <=> Glycine + L-tyrosine | cytosol | 3.4.11.23 | (B770_RS0114650 or B770_RS0102400) or B770_RS0105565 or (B770_RS0103580 or B770_RS0114800) or B770_RS0104565 | -
Gly-Cys aminopeptidase | Gly-Cys + H2O => L-cysteine + Glycine | cytosol | - | (B770_RS0102400 or B770_RS0114650) or B770_RS0105565 or (B770_RS0114800 or B770_RS0103580) or B770_RS0104565 | -